Generic genome-scale metabolic model of Homo sapiens (QuantitativeBiology/ai-hackathon-humangem): Cysteine and methionine metabolism
Organism: Homo sapiens
46 reactions and 42 genes.

reaction | equation | compartment | EC | gene rule | PMID
S-Adenosyl-L-homocysteine hydrolase | H2O + SAH => adenosine + homocysteine | cytosol | 3.13.2.1 | AHCY or AHCYL2 | 8093102
L-serine hydro-lyase (adding homocysteine | homocysteine + serine => H2O + L-cystathionine | cytosol | 4.2.1.22 | CBS | 681363
L-cystathionine cysteine-lyase (deaminating | H2O + L-cystathionine => 2-oxobutyrate + cysteine + H+ + NH3 | cytosol | 4.4.1.1 | CTH | 10212249, 629532
L-Cysteine:2-oxoglutarate aminotransferase | AKG + cysteine <=> glutamate + mercaptopyruvate | cytosol | 2.6.1.1, 2.6.1.3 | GOT1 or GOT2 | 7426616, 7719646
tyrosine aminotransferase (4-methylthio-2-oxobutanoic acid) | 4-methylthio-2-oxobutanoic acid + glutamate => AKG + methionine | cytosol | 2.6.1.5 | TAT | -
L-cysteate:2-oxoglutarate aminotransferase | 3-sulfopyruvate + glutamate <=> AKG + L-cysteate | cytosol | 2.6.1.1, 2.6.1.3 | GOT1 or GOT2 | -
ATP:L-methionine S-adenosyltransferase | ATP + H2O + methionine => Pi + PPi + SAM | cytosol | 2.5.1.6 | MAT1A or MAT2A | 7213623
aminoacylase (N-acetylmethionine) | H2O + N-acetylmethionine <=> acetate + methionine | cytosol | 3.5.1.14 | ACY1 | 9518469
L-Methionine:oxygen oxidoreductase (deaminating) | H2O + methionine + O2 => 4-methylthio-2-oxobutanoic acid + H+ + H2O2 + NH3 | cytosol | 1.4.3.2 | IL4I1 | -
glutamine transaminase K (4-methylthio-2-oxobutanoate) | 4-methylthio-2-oxobutanoic acid + glutamine => 2-oxoglutaramate + methionine | cytosol | 2.6.1.117, 2.6.1.64 | KYAT1 | -
Methionine Transaminase | methionine + pyruvate <=> 4-methylthio-2-oxobutanoic acid + alanine | cytosol | 3.1.1.3 | - | 1770796, 3689352, 7848263, 619045
Methionine Decarboxylase | 4-methylthio-2-oxobutanoic acid + H+ => CO2 + 3-Methyl-Thio-Propionate | cytosol | 3.1.1.3 | - | 100496, 619045
3-mercaptopyruvate:sulfide sulfurtransferase | mercaptopyruvate + sulfite => pyruvate + thiosulfate | cytosol | 2.8.1.2 | MPST or TST | -
3-mercaptopyruvate sulfurtransferase (hydrogen-cyanide) | hydrogen-cyanide + mercaptopyruvate => H+ + pyruvate + thiocyanate | cytosol | 2.8.1.2 | MPST or TST | -
peroxidase (thiocyanate) | H+ + H2O2 + thiocyanate <=> H2O + hypothiocyanite | cytosol | 1.11.1.7, 1.2.4.4, 1.8.1.4 | EPX or LPO | 11013238, 31989833
3-Mercaptolactate:NAD+ oxidoreductase | 3-mercaptolactate + NAD+ <=> H+ + mercaptopyruvate + NADH | cytosol | 1.1.1.27 | LDHB or LDHC or LDHAL6A or LDHAL6B | -
thioredoxin-disulfide reductase (NADPH) (cystine) | cystine + H+ + NADPH <=> 2 cysteine + NADP+ | cytosol | 1.8.1.9 | TXNRD2 or TXNRD3 or TXNRD1 | 18042542
L-cysteine:NAD+ oxidoreductase | cystine + H+ + NADH <=> 2 cysteine + NAD+ | cytosol | 1.8.1.6 | - | -
L-cysteine hydrogen-sulfide-lyase (deaminating | cysteine + H2O => 2 H+ + H2S + NH3 + pyruvate | cytosol | 4.4.1.1, 4.4.1.13 | CTH | 10212249, 629532
L-serine hydro-lyase (adding hydrogen sulfide, L-cysteine-forming) | H+ + H2S + serine => cysteine + H2O | cytosol | 4.2.1.22 | CBS | 681363
cystine to cysteine conversion | cystine + 2 GSH <=> 2 cysteine + GSSG | cytosol | - | - | -
3-mercaptolactate oxidation | 3-mercaptolactate + cysteine + NAD+ => 3-mercaptolactate-cysteine-disulfide + H+ + NADH | cytosol | - | - | -
Formation of Sulfocysteine | cystine + H+ + sulfite <=> cysteine + S-Sulfo-L-Cysteine | cytosol | - | - | 2621485
Formation of Homocystine | 2 GSH + L-Homocystine <=> GSSG + 2 homocysteine | cytosol | - | - | 6808450, 24302617
5-methyltetrahydrofolate:L-homocysteine S-methyltransferase | 5-methyl-THF + homocysteine => H+ + methionine + THF | cytosol | 2.1.1.13 | MTR | 7961628, 9013615
arylesterase (homocysteine-thiolactone) | H2O + homocysteine-thiolactone <=> H+ + homocysteine | cytosol | 3.1.1.2 | PON1 or PON3 or PON2 | 12234471, 11226414
N-acetylglutamate synthase (N-acetyl-L-cystathionine) | CoA + H+ + N-acetyl-L-cystathionine <=> acetyl-CoA + L-cystathionine | mitochondria | 2.3.1.1 | NAGS | 7126172
N-acetylglutamate synthase (N-acetylmethionine) | CoA + H+ + N-acetylmethionine <=> acetyl-CoA + methionine | mitochondria | 2.3.1.1 | NAGS | 12594532, 12459178
N-acetylglutamate synthase (N-acetyl-L-cysteine) | CoA + H+ + N-acetyl-L-cysteine <=> acetyl-CoA + cysteine | mitochondria | 2.3.1.1 | NAGS | 8898873, 7126172
L-Cysteine:2-oxoglutarate aminotransferase | AKG + cysteine <=> glutamate + mercaptopyruvate | mitochondria | 2.6.1.1 | GOT2 | -
L-cysteate:2-oxoglutarate aminotransferase | 3-sulfopyruvate + glutamate <=> AKG + L-cysteate | mitochondria | 2.6.1.1, 2.6.1.3 | GOT2 | -
S-Adenosyl-L-methionine:DNA (cytosine-5-)-methyltransferase | DNA + SAM => DNA-5-methylcytosine + H+ + SAH | cytosol | 2.1.1.37 | (DNMT3B and DNMT1) or TRDMT1 or DNMT3A or DNMT3L | -
sulfotransferase (thioredoxin) | PAPS + thioredoxin => 2 H+ + oxidized thioredoxin + PAP + sulfite | cytosol | 2.8.2.- | SULT1A3 | -
5-methylthio-5-deoxy-D-ribose-1-phosphate ketol-isomerase | methylthioribose-1p => S-methyl-5-thio-D-ribulose-1-phosphate | cytosol | 5.3.1.23 | MRI1 | -
S-methyl-5-thio-D-ribulose-1-phosphate hydro-lyase | S-methyl-5-thio-D-ribulose-1-phosphate => 2,3-diketo-5-methylthiopentyl-1-phosphate + H2O | cytosol | 4.2.1.109 | APIP | -
Acireductone Synthase | 2,3-diketo-5-methylthiopentyl-1-phosphate + H2O => 1,2-dihydroxy-5-(methylthio)pent-1-en-3-one + Pi | cytosol | 3.1.3.77 | ENOPH1 | 21749716
acireductone dioxygenase | 1,2-dihydroxy-5-(methylthio)pent-1-en-3-one + O2 => 3-(methylthio)propionic acid + CO + formate + 2 H+ | cytosol | 1.13.11.53 | ADI1 | -
Acireductone Dixoygenase 1 | 1,2-dihydroxy-5-(methylthio)pent-1-en-3-one + O2 => 4-methylthio-2-oxobutanoic acid + formate + 2 H+ | cytosol | 1.13.11.54 | ADI1 | 21749716
thiosulfate:cyanide sulfurtranserase | hydrogen-cyanide + thiosulfate <=> H+ + sulfite + thiocyanate | mitochondria | 2.8.1.1 | MPST or TST | 1953758, 9070219
Sulfite:oxygen oxidoreductase | H2O + O2 + sulfite => H2O2 + sulfate | mitochondria | 1.8.3.1 | SUOX | 12763039, 16475804, 17459792
sulfotransferase (dehydroalanine) | dehydroalanine + NADPH + PAPS => L-cysteate + NADP+ + PAP | cytosol | 2.8.2.1 | SULT1A3 | -
(R)-2-hydroxyacid:NAD+ oxidoreductase | (S)-3-sulfolactate + NAD+ <=> 3-sulfopyruvate + H+ + NADH | cytosol | 1.1.1.37 | MDH1 or MDH1B | -
(R)-2-hydroxyacid:NAD+ oxidoreductase | (S)-3-sulfolactate + NAD+ <=> 3-sulfopyruvate + H+ + NADH | mitochondria | 1.1.1.37 | MDH2 | -
S-adenosyl-L-methionine:DNA (cytosine-5-)-methyltransferase | DNA + SAM => DNA-5-methylcytosine + H+ + SAH | nucleus | 2.1.1.37 | (DNMT3B and DNMT1) or TRDMT1 or DNMT3A or DNMT3L | -
L-cystine thiocysteine-lyase (deaminating | cystine + H2O => H+ + NH3 + pyruvate + thiocysteine | cytosol | 4.4.1.1, 4.4.1.13, 4.4.1.35 | CTH | -
Hypotaurine Oxidase, Extracellular | 2 hypotaurine + O2 => 2 taurine | extracellular | - | - | -